Pyrimidine catabolism in Acinetobacter baumannii ABNIH14
Subsystem of AGORA2 Acinetobacter baumannii ABNIH14, a genome-scale metabolic model of Acinetobacter baumannii ABNIH14, version 2.01. It holds 8 reactions and 6 genes.

- dUTP + Water -> dUMP + proton + Diphosphate in the cytosol. DUTP Diphosphatase (EC 3.6.1.-, 3.6.1.23, 3.6.1.9), encoded by ABNIH14_RS36810 or ABNIH14_RS23745.
- dUMP + Water -> Deoxyuridine + hydrogenphosphate in the cytosol. 5-Nucleotidase (dUMP) (EC 3.1.3.5, 3.1.3.89), encoded by ABNIH14_RS37725 or (ABNIH14_RS36885 or ABNIH14_RS20590).
- dCMP + Water -> Deoxycytidine + hydrogenphosphate in the cytosol. 5-Nucleotidase (dCMP) (EC 3.1.3.5, 3.1.3.89), encoded by ABNIH14_RS37725.
- CMP + Water -> Cytidine + hydrogenphosphate in the cytosol. 5-Nucleotidase (CMP) (EC 3.1.3.5, 3.1.3.91), encoded by ABNIH14_RS37725.
- cytosine + alpha-D-Ribose 1-phosphate <-> Cytidine + hydrogenphosphate in the cytosol. pyrimidine nucleoside phosphorylase cytosine (EC 2.4.2.2), no gene assigned.
- dTMP + Water -> hydrogenphosphate + Thymidine in the cytosol. 5-Nucleotidase (dTMP) (EC 3.1.3.35, 3.1.3.5, 3.1.3.89), encoded by ABNIH14_RS37725.
- Water + P1,P4-Bis(5-uridyl) tetraphosphate; UppppU <-> 2 proton + UMP + UTP in the cytosol. P1,P4-Bis(5-nucleosyl)-tetraphosphate nucleotidohydrolase (EC 3.6.1.17), encoded by ABNIH14_RS36130.
- Water + UMP -> hydrogenphosphate + Uridine in the cytosol. 5-Nucleotidase (UMP) (EC 3.1.3.5), encoded by ABNIH14_RS37725.